One subsystem of Path2Models BMID000000141505, a genome-scale metabolic model of Citrobacter koseri (strain ATCC BAA-895 / CDC 4225-83 / SGSC4696): 32 reactions and 60 genes.
The model assigns no subsystems; reactions are grouped by the KEGG pathway of their KEGG reaction, so a group may be only a fragment of its pathway. Arrows are two-way because the pipeline did not curate directions.

1. 5-phosphoribosylamine:diphosphate phospho-alpha-D-ribosyltransferase (glutamate-amidating), EC 2.4.2.14
   H2O + L-glutamine zwitterion + 5-phosphoribosyl diphosphate <=> diphosphate(3-) + 5-phosphonato-D-ribosylaminium(1-) + L-glutamate  (intracellular)
   Genes: purF or MetaCyc_GJ8L_474_MONOMER

2. hydrogen-carbonate:L-glutamine amido-ligase (ADP-forming, carbamate-phosphorylating), EC 6.3.5.5
   H2O + 2 ATP + L-glutamine zwitterion + bicarbonate <=> 2 H(+) + carbamoyl phosphate(2-) + 2 ADP + L-glutamate + phosphate  (intracellular)
   Genes: carB or carA or MetaCyc_GJ8L_3343_MONOMER or MetaCyc_GJ8L_3344_MONOMER

3. carbamoyl-phosphate:L-aspartate carbamoyltransferase, EC 2.1.3.2
   H(+) + N-carbamoyl-L-aspartate(2-) + phosphate <=> carbamoyl phosphate(2-) + L-aspartate(1-)  (intracellular)
   Genes: pyrB or pyrI or MetaCyc_GJ8L_3555_MONOMER or MetaCyc_GJ8L_3556_MONOMER

4. IMP:L-aspartate ligase (GDP-forming), EC 6.3.4.4
   H(+) + IMP(2-) + L-aspartate(1-) + GTP <=> 2 H(+) + GDP(2-) + N(6)-(1,2-dicarboxylatoethyl)-AMP(4-) + phosphate  (intracellular)
   Genes: purA or MetaCyc_GJ8L_3650_MONOMER

5. N6-(1,2-dicarboxyethyl)AMP AMP-lyase (fumarate-forming), EC 4.3.2.2
   AMP + fumarate(2-) <=> N(6)-(1,2-dicarboxylatoethyl)-AMP(4-)  (intracellular)
   Genes: purB or MetaCyc_GJ8L_1837_MONOMER

6. L-aspartate:ammonia ligase (AMP-forming), EC 6.3.1.1, 6.3.5.4
   H(+) + diphosphate(3-) + AMP + L-asparagine zwitterion <=> NH4(+) + ATP + L-aspartate(1-)  (intracellular)
   Genes: asnA or ansA or asnB or ansB or MetaCyc_GJ8L_84_MONOMER or MetaCyc_GJ8L_2485_MONOMER

7. L-aspartate:L-glutamine amido-ligase (AMP-forming), EC 6.3.5.4
   H2O + ATP + L-glutamine zwitterion + L-aspartate(1-) <=> H(+) + diphosphate(3-) + AMP + L-asparagine zwitterion + L-glutamate  (intracellular)
   Genes: asnB or asnA or ansA or ansB or gltB or gltD or MetaCyc_GJ8L_84_MONOMER or MetaCyc_GJ8L_2485_MONOMER

8. L-Asparagine amidohydrolase, EC 3.5.1.1, 3.5.1.38, 3.5.5.4
   NH4(+) + L-aspartate(1-) <=> L-asparagine zwitterion + H2O  (intracellular)
   Genes: ansA or ansB or asnA or asnB or MetaCyc_GJ8L_1793_MONOMER or MetaCyc_GJ8L_2277_MONOMER or MetaCyc_GJ8L_4318_MONOMER

9. L-Aspartate:2-oxoglutarate aminotransferase, EC 2.6.1.1
   oxaloacetate + L-glutamate <=> 2-oxoglutarate + L-aspartate(1-)  (intracellular)
   Genes: aspC or alaA or MetaCyc_GJ8L_505_MONOMER

10. L-Alanine:2-oxoglutarate aminotransferase, EC 2.6.1.2
   pyruvate + L-glutamate <=> 2-oxoglutarate + L-alanine zwitterion  (intracellular)
   Genes: alaA or aspC

11. L-Glutamate:NADP+ oxidoreductase (transaminating), EC 1.4.1.13
   H(+) + 2-oxoglutarate + L-glutamine zwitterion + NADPH <=> NADP(+) + 2 L-glutamate  (intracellular)
   Genes: gltB or gltD or gdhA or aspC or asnB or MetaCyc_GJ8L_4607_MONOMER or MetaCyc_GJ8L_4608_MONOMER

12. L-glutamate:NAD+ oxidoreductase (transaminating), EC 1.4.1.14
   H(+) + NADH(2-) + 2-oxoglutarate + L-glutamine zwitterion <=> NAD(+) + 2 L-glutamate  (intracellular)
   Genes: gltB or gltD or gdhA or aspC or asnB or MetaCyc_GJ8L_4607_MONOMER or MetaCyc_GJ8L_4608_MONOMER

13. L-Glutamate:NADP+ oxidoreductase (deaminating), EC 1.4.1.13, 1.4.1.2, 1.4.1.3, 1.4.1.4
   H2O + NADP(+) + L-glutamate <=> H(+) + NH4(+) + 2-oxoglutarate + NADPH  (intracellular)
   Genes: gdhA or aspC or gltB or gltD or MetaCyc_GJ8L_1786_MONOMER or MetaCyc_GJ8L_4607_MONOMER or MetaCyc_GJ8L_4608_MONOMER

14. 4-aminobutanoate:2-oxoglutarate aminotransferase, EC 2.6.1.19
   4-oxobutanoate + L-glutamate <=> 4-aminobutanoate + 2-oxoglutarate  (intracellular)
   Genes: gabT or CKO_RS20835 or MetaCyc_GJ8L_4000_MONOMER or MetaCyc_GJ8L_4866_MONOMER

15. 4-aminobutyrate transaminase (pyruvate dependent), EC 2.6.1.-, 2.6.1.96
   4-oxobutanoate + L-alanine zwitterion <=> 4-aminobutanoate + pyruvate  (intracellular)
   Genes: gabT or CKO_RS20835

16. L-Alanine:glyoxylate aminotransferase, EC 2.6.1.44
   pyruvate + glycine <=> L-alanine zwitterion + glyoxylate  (intracellular)
   Genes: alaA

17. L-Alanine:NAD+ oxidoreductase (deaminating), EC 1.4.1.1
   H2O + L-alanine zwitterion + NAD(+) <=> H(+) + NADH(2-) + NH4(+) + pyruvate  (intracellular)
   Genes: alaA

18. Succinate-semialdehyde:NAD+ oxidoreductase, EC 1.2.1.16, 1.2.1.24
   2 H(+) + NADH(2-) + succinate(2-) <=> 4-oxobutanoate + H2O + NAD(+)  (intracellular)
   Genes: gabD or CKO_RS19795

19. (S)-1-pyrroline-5-carboxylate:NAD+ oxidoreductase, EC 1.5.1.-, 1.5.1.12
   2 H2O + (S)-1-pyrroline-5-carboxylate + NAD(+) <=> H(+) + NADH(2-) + L-glutamate  (intracellular)
   Genes: putA

20. L-Glutamate:ammonia ligase (ADP-forming), EC 6.3.1.2
   H(+) + L-glutamine zwitterion + ADP + phosphate <=> NH4(+) + ATP + L-glutamate  (intracellular)
   Genes: glnA or glsB or MetaCyc_GJ8L_3133_MONOMER

21. L-Glutamine amidohydrolase, EC 1.4.1.13, 1.4.7.1, 3.5.1.2, 3.5.1.38, 4.3.3.6, 6.3.5.4, 6.3.5.5
   H2O + L-glutamine zwitterion <=> NH4(+) + L-glutamate  (intracellular)
   Genes: glsB or glnA or MetaCyc_GJ8L_84_MONOMER or MetaCyc_GJ8L_1540_MONOMER or MetaCyc_GJ8L_2485_MONOMER or MetaCyc_GJ8L_3343_MONOMER or MetaCyc_GJ8L_3344_MONOMER or MetaCyc_GJ8L_4607_MONOMER or MetaCyc_GJ8L_4608_MONOMER

22. (S)-1-pyrroline-5-carboxylate:NADP+ oxidoreductase, EC 1.5.1.12
   2 H2O + (S)-1-pyrroline-5-carboxylate + NADP(+) <=> H(+) + NADPH + L-glutamate  (intracellular)
   Genes: putA or MetaCyc_GJ8L_2040_MONOMER

23. L-glutamine:D-fructose-6-phosphate isomerase (deaminating), EC 2.6.1.16
   L-glutamine zwitterion + beta-D-fructofuranose 6-phosphate(2-) <=> 2-ammonio-2-deoxy-D-glucopyranose 6-phosphate(1-) + L-glutamate  (intracellular)
   Genes: glmS or cobB or nagB or MetaCyc_GJ8L_66_MONOMER

24. L-glutamate:NAD+ oxidoreductase (deaminating), EC 1.4.1.2, 1.4.1.3, 1.4.1.4
   H2O + NAD(+) + L-glutamate <=> H(+) + NADH(2-) + NH4(+) + 2-oxoglutarate  (intracellular)
   Genes: gdhA or aspC or gltB or gltD or MetaCyc_GJ8L_1786_MONOMER

25. L-Aspartic acid:oxygen oxidoreductase (deaminating), EC 1.4.3.15, 1.4.3.16, 1.4.3.2
   H2O + dioxygen + L-aspartate(1-) <=> NH4(+) + hydrogen peroxide + oxaloacetate  (intracellular)
   Genes: nadB

26. L-Aspartate ammonia-lyase, EC 3.5.1.38, 4.3.1.1
   NH4(+) + fumarate(2-) <=> L-aspartate(1-)  (intracellular)
   Genes: aspA or MetaCyc_GJ8L_3689_MONOMER

27. aspartate racemase, EC 5.1.1.13
   D-aspartate(1-) <=> L-aspartate(1-)  (intracellular)
   Genes: cuyB

28. L-Citrulline:L-aspartate ligase (AMP-forming), EC 6.3.4.5
   H(+) + diphosphate(3-) + AMP + (N(omega)-L-arginino)succinate(1-) <=> L-citrulline zwitterion + ATP + L-aspartate(1-)  (intracellular)
   Genes: argG or MetaCyc_GJ8L_4560_MONOMER

29. L-alanine:oxaloacetate aminotransferase, EC 2.6.1.12
   pyruvate + L-aspartate(1-) <=> L-alanine zwitterion + oxaloacetate  (intracellular)
   Genes: alaA

30. Carbon-dioxide:ammonia ligase (ADP-forming,carbamate-phosphorylating), EC 6.3.4.16
   3 H(+) + carbamoyl phosphate(2-) + 2 ADP + phosphate <=> CO(2) + NH4(+) + H2O + 2 ATP  (intracellular)
   Genes: arcC or CKO_RS18305 or MetaCyc_GJ8L_3343_MONOMER or MetaCyc_GJ8L_3344_MONOMER

31. Succinate-semialdehyde:NADP+ oxidoreductase, EC 1.2.1.16, 1.2.1.79
   2 H(+) + succinate(2-) + NADPH <=> 4-oxobutanoate + H2O + NADP(+)  (intracellular)
   Genes: gabD or CKO_RS19795 or MetaCyc_GJ8L_1542_MONOMER or MetaCyc_GJ8L_3999_MONOMER

32. 2-(Nomega-L-arginino)succinate arginine-lyase (fumarate-forming), EC 4.3.2.1
   L-argininium(1+) + fumarate(2-) <=> (N(omega)-L-arginino)succinate(1-)  (intracellular)
   Genes: argH or MetaCyc_GJ8L_3027_MONOMER

Subsystem: Alanine, aspartate and glutamate metabolism